Ubiquinone and other terpenoid-quinone biosynthesis in Pantoea rwandensis
Subsystem of KBase model GCF_000759475.1, a genome-scale metabolic model of Pantoea rwandensis. It holds 15 reactions and 21 genes.
The model file names no subsystems; reactions are grouped by the subsystem or pathway that their identifiers have in BiGG, VMH, KEGG or MetaCyc, so a group may be only a fragment of its pathway.

- 2-Oxoglutarate + L-Tyrosine <=> L-Glutamate + p-hydroxyphenylpyruvate in the cytosol. L-Tyrosine:2-oxoglutarate aminotransferase (EC 2.6.1.1, 2.6.1.5, 2.6.1.57), encoded by (LH22_RS01115 and LH22_RS15040 and LH22_RS00195 and LH22_RS08555 and LH22_RS18960 and LH22_RS12110 and LH22_RS16490 and LH22_RS02105 and LH22_RS03140 and LH22_RS05465) or LH22_RS00645 or LH22_RS09525.
- O2 + p-hydroxyphenylpyruvate <=> CO2 + Homogentisate in the cytosol. 4-Hydroxyphenylpyruvate:oxygen oxidoreductase (hydroxylating,decarboxylating) (EC 1.13.11.27), encoded by LH22_RS03290.
- Chorismate => Pyruvate + 4-Hydroxybenzoate in the cytosol. chorismate pyruvate-lyase (4-hydroxybenzoate-forming) (EC 4.1.3.40), encoded by LH22_RS00745.
- 4-Hydroxybenzoate + Solanesyl diphosphate <=> PPi + H+ + Nonaprenyl-4-hydroxybenzoate in the cytosol. solanesyl-diphosphate:4-hydroxybenzoate nonaprenyltransferase (EC 2.5.1.39), encoded by LH22_RS00740.
- 4-Hydroxybenzoate + Farnesylfarnesylgeraniol => PPi + H+ + 3-Octaprenyl-4-hydroxybenzoate in the cytosol. all-trans-octaprenyl-diphosphate:4-hydroxybenzoate 3-octaprenyltransferase (EC 2.5.1.-, 2.5.1.39), encoded by LH22_RS00740.
- H+ + 3-Octaprenyl-4-hydroxybenzoate => CO2 + 2-Octaprenylphenol in the cytosol. 3-octaprenyl-4-hydroxybenzoate carboxy-lyase (EC 4.1.1.-), encoded by LH22_RS01260 or LH22_RS08625.
- NADPH + O2 + H+ + 2-Octaprenylphenol => H2O + NADP + 2-Octaprenyl-6-hydroxyphenol in the cytosol. rxn03394 (EC 1.14.13.-), encoded by LH22_RS01295.
- S-Adenosyl-L-methionine + 2-Octaprenyl-6-hydroxyphenol <=> S-Adenosyl-homocysteine + H+ + 2-Octaprenyl-6-methoxyphenol in the cytosol. S-adenosyl-L-methionine:3-(all-trans-octaprenyl)benzene-1,2-diol 2-O-methyltransferase (EC 2.1.1.222), encoded by LH22_RS08840.
- S-Adenosyl-L-methionine + 2-Octaprenyl-3-methyl-5-hydroxy-6-methoxy-1,4-benzoquinone <=> S-Adenosyl-homocysteine + H+ + Ubiquinone-8 in the cytosol. 3-demethylubiquinone-9 3-o-methyltransferase (EC 2.1.1.64), encoded by LH22_RS08840.
- Chorismate <=> Isochorismate in the cytosol. Chorismate hydroxymutase (EC 5.4.4.2, 5.4.99.6), encoded by LH22_RS19290.
- SHCHC => H2O + Succinylbenzoate in the cytosol. (1R,6R)-6-hydroxy-2-succinylcyclohexa-2,4-diene-1-carboxylate hydrolyase (2-succinylbenzoate-forming) (EC 4.2.1.113), no gene assigned.
- ATP + CoA + Succinylbenzoate => PPi + AMP + H+ + Succinylbenzoyl-CoA in the cytosol. O-Succinylbenzoate:CoA ligase (AMP-forming) (EC 6.2.1.26), no gene assigned.
- Succinylbenzoyl-CoA => CoA + 1-4-Dihydroxy-2-naphthoate in the cytosol. O-Succinylbenzoyl-CoA 1,4-dihydroxy-2-naphthoate-lyase (EC 4.1.3.36), no gene assigned.
- S-Adenosyl-L-methionine + 2-Octaprenyl-6-methoxy-1,4-benzoquinone => S-Adenosyl-homocysteine + H+ + 2-Octaprenyl-3-methyl-6-methoxy-1,4-benzoquinone in the cytosol. rxn03397_c0 (EC 2.1.1.201), no gene assigned.
- NADPH + O2 + H+ + 2-Octaprenyl-3-methyl-6-methoxy-1,4-benzoquinone => H2O + NADP + 2-Octaprenyl-3-methyl-5-hydroxy-6-methoxy-1,4-benzoquinone in the cytosol. 2-Octaprenyl-3-methyl-6-methoxy-1,4-benzoquinone ,NADPH2:oxygen oxidoreductase (EC 1.14.13.-), encoded by LH22_RS16340.